One subsystem of AGORA2 Staphylococcus epidermidis VCU065, a genome-scale metabolic model of Staphylococcus epidermidis VCU065, version 2.01: 28 reactions and 45 genes.

- Aminoacetaldehyde + Water + Nicotinamide adenine dinucleotide <=> Glycine + 2 proton + Nicotinamide adenine dinucleotide - reduced in the cytosol. aldehyde dehydrogenase (aminoacetaldehyde, nad[c]) (EC 1.2.1.3), encoded by SEVCU065_RS03415 or WP_001831598.1 or EQW00_RS04095 [WP_001832742.1] or WP_002456688.1 or EQW00_RS04705 [WP_001830423.1] or SEVCU065_RS08085.
- Acyl coenzyme A + Water <=> R total + Coenzyme A + 2 proton in the cytosol. Acyl-CoA hydrolase, encoded by SEVCU065_RS03615.
- (R)-Acetoin + Nicotinamide adenine dinucleotide => Diacetyl + proton + Nicotinamide adenine dinucleotide - reduced in the cytosol. acetoin dehydrogenase (EC 1.1.1.5), encoded by SEVCU065_RS05080.
- (R)-Acetoin <=> (S)-Acetoin in the cytosol. (R)-Acetoin racemase, encoded by SEVCU065_RS05770 or rpe [WP_001830173.1].
- Carbon dioxide + Nicotinamide adenine dinucleotide - reduced + Succinyl-CoA => 2-Oxoglutarate + Coenzyme A + Nicotinamide adenine dinucleotide in the cytosol. 2-Oxogluterate synthase (EC 1.2.4.2, 1.8.1.4, 2.3.1.61), encoded by SEVCU065_RS06340 or SEVCU065_RS06345.
- D-Glyceraldehyde + proton + Nicotinamide adenine dinucleotide - reduced <=> Glycerol + Nicotinamide adenine dinucleotide in the cytosol. alcohol dehydrogenase (glycerol) (EC 1.1.1.1), encoded by EQW00_RS02195 [WP_002456033.1] or SEVCU065_RS11335 or SEVCU065_RS02310.
- glycerone + Phosphoenolpyruvate => Dihydroxyacetone phosphate + Pyruvate in the cytosol. Dihydroxyacetone phosphotransferase (EC 2.7.1.121), encoded by SEVCU065_RS09145 or SEVCU065_RS09145 or SEVCU065_RS09140 or SEVCU065_RS09135.
- 2-Oxobutanoate + proton + Pyruvate => (S)-2-Aceto-2-hydroxybutanoate + Carbon dioxide in the cytosol. 2-aceto-2-hydroxybutanoate synthase (EC 2.2.1.6), encoded by EQW00_RS04440 [WP_001830009.1] or alsS [WP_001830666.1].
- D-lactate + Nicotinamide adenine dinucleotide <=> proton + Nicotinamide adenine dinucleotide - reduced + Pyruvate in the cytosol. D-Lactate Dehydrogenase (EC 1.1.1.28), encoded by (SEVCU065_RS00765 or SEVCU065_RS11780) or (SEVCU065_RS00765 or SEVCU065_RS11780).
- Coenzyme A + Pyruvate => Acetyl-CoA + Formate in the cytosol. pyruvate formate lyase (EC 2.3.1.54), encoded by SEVCU065_RS09030 or SEVCU065_RS09035.
- Acetaldehyde + Coenzyme A + Nicotinamide adenine dinucleotide <=> Acetyl-CoA + proton + Nicotinamide adenine dinucleotide - reduced in the cytosol. acetaldehyde dehydrogenase (acetylating) (EC 1.2.1.10), encoded by SEVCU065_RS11335.
- Acetyl-CoA + Carboxybiotin-carboxyl-carrier protein => Holocarboxylase (biotin covalent bound to Lys residue of apoC) + Malonyl-CoA in the cytosol. Acetyl-CoA:carbon-dioxide ligase (ADP-forming) (EC 6.4.1.2), encoded by SEVCU065_RS10330 and SEVCU065_RS10335.
- Acetyl-CoA + hydrogenphosphate <=> Acetyl phosphate + Coenzyme A in the cytosol. phosphotransacetylase (EC 2.3.1.8), encoded by SEVCU065_RS10265 or pta [WP_001832032.1].
- Acetate + ATP <=> Acetyl phosphate + ADP in the cytosol. acetate kinase (EC 2.7.2.1), encoded by SEVCU065_RS04815 or EQW00_RS05755 [WP_001830869.1].
- Acetyl phosphate + Water => Acetate + proton + hydrogenphosphate in the cytosol. acylphosphatase (2) (EC 3.6.1.7), encoded by SEVCU065_RS06390.
- Acetate + Diphosphate => Acetyl phosphate + hydrogenphosphate in the cytosol. Pyrophosphate:acetate phosphotransferase, encoded by SEVCU065_RS09100 or SEVCU065_RS09810.
- Water + Pyruvate + Ubiquinone-8 => Acetate + Carbon dioxide + Ubiquinol-8 in the cytosol. pyruvate oxidase (EC 1.2.2.2), encoded by SEVCU065_RS11870 or SEVCU065_RS11870.
- proton + Pyruvate => Acetaldehyde + Carbon dioxide in the cytosol. pyruvate decarboxylase (EC 4.1.1.1), encoded by (EQW00_RS01655 [WP_002456741.1] or SEVCU065_RS05145) or (SEVCU065_RS05145 or EQW00_RS01655 [WP_002456741.1]).
- proton + O2 + hydrogenphosphate + Pyruvate => Acetyl phosphate + Carbon dioxide + Hydrogen peroxide in the cytosol. pyruvate oxidase (EC 1.2.3.3), encoded by EQW00_RS02175 [WP_001832342.1].
- Water + (R)-S-lactoylglutathionate(1-) => Reduced glutathione + proton + D-lactate in the cytosol. Hydroxyacylglutathione Hydrolase (EC 3.1.2.6), encoded by EQW00_RS06525 [WP_001831016.1] or SEVCU065_RS07600.
- 2 Ferricytochrome c + D-lactate => 2 Ferrocytochrome C + 2 proton + Pyruvate in the cytosol. D-Lactate dehydrogenase irreversible (EC 1.1.2.4, 1.1.2.5), encoded by SEVCU065_RS00765 or SEVCU065_RS11780.
- D-lactate + Ubiquinone-8 => Pyruvate + Ubiquinol-8 in the cytosol. D-lactate dehydrogenase (EC 1.1.2.4), encoded by SEVCU065_RS00765 or SEVCU065_RS11780.
- Water + (S)-lactaldehyde + Nicotinamide adenine dinucleotide => 2 proton + L-lactate + Nicotinamide adenine dinucleotide - reduced in the cytosol. Lactaldehyde Dehydrogenase (EC 1.2.1.22), encoded by SEVCU065_RS00775 or SEVCU065_RS00795.
- L-lactate => Acetaldehyde + Formate in the cytosol. S lactate acetaldehyde lyase formate forming, encoded by SEVCU065_RS08010.
- 2 Ferricytochrome c + L-lactate => 2 Ferrocytochrome C + 2 proton + Pyruvate in the cytosol. L-Lactate dehydrogenase, irreversible, encoded by SEVCU065_RS01940 or EQW00_RS01975 [WP_001830650.1].
- L-lactate + Ubiquinone-8 => Pyruvate + Ubiquinol-8 in the cytosol. L-Lactate dehydrogenase (ubiquinone) (EC 1.1.2.3), encoded by SEVCU065_RS01940 or EQW00_RS01975 [WP_001830650.1].
- L-lactate + Menaquinone 8 => Menaquinol 8 + Pyruvate in the cytosol. L-Lactate dehydrogenase (menaquinone) (EC 1.1.2.3), encoded by EQW00_RS01975 [WP_001830650.1] or SEVCU065_RS01940.
- L-malate + Nicotinamide adenine dinucleotide phosphate => Carbon dioxide + Nicotinamide adenine dinucleotide phosphate - reduced + Pyruvate in the cytosol. Malic Enzyme (NADP) (EC 1.1.1.40), encoded by SEVCU065_RS10325.

Genes: SEVCU065_RS03415, WP_001831598.1, EQW00_RS04095, WP_002456688.1, EQW00_RS04705, SEVCU065_RS08085, SEVCU065_RS11335, SEVCU065_RS10330, SEVCU065_RS10335, EQW00_RS04440, alsS, SEVCU065_RS04815, EQW00_RS05755, SEVCU065_RS03615, SEVCU065_RS05080, SEVCU065_RS05770, rpe, SEVCU065_RS06390, SEVCU065_RS06340, SEVCU065_RS06345, EQW00_RS02195, SEVCU065_RS02310, SEVCU065_RS09145, SEVCU065_RS09140, SEVCU065_RS09135, SEVCU065_RS00765, SEVCU065_RS11780, EQW00_RS06525, SEVCU065_RS07600, SEVCU065_RS08010, SEVCU065_RS00775, SEVCU065_RS00795, SEVCU065_RS01940, EQW00_RS01975, SEVCU065_RS10325, SEVCU065_RS09030, SEVCU065_RS09035, SEVCU065_RS11870, SEVCU065_RS09100, SEVCU065_RS09810, SEVCU065_RS10265, pta, EQW00_RS01655, SEVCU065_RS05145, EQW00_RS02175

Subsystem: Pyruvate metabolism